EMBL GEMs Shigella dysenteriae Sd197: Membrane Metabolism
Organism: Shigella dysenteriae Sd197
10 reactions and 2 genes.
The model file names no subsystems; reactions are grouped by the subsystem or pathway that their identifiers have in BiGG, VMH, KEGG or MetaCyc, so a group may be only a fragment of its pathway.

reaction | equation | compartment | EC | gene rule | PMID
FASm220 | 3 H+ + (S)-Methylmalonyl-CoA + 2 NADPH + Arachidic acid → CO2 + CoA + H2O + 2 NADP+ + Methyl behenic acid | cytosol | - | YP_404909.1 | -
FASm240 | 3 H+ + (S)-Methylmalonyl-CoA + 2 NADPH + Methyl behenic acid → CO2 + CoA + H2O + 2 NADP+ + Dimethyl lignoceric acid | cytosol | - | YP_404909.1 | -
FASm260 | 3 H+ + (S)-Methylmalonyl-CoA + 2 NADPH + Dimethyl lignoceric acid → CO2 + CoA + H2O + 2 NADP+ + Tri-methyl hexacosanoate | cytosol | - | YP_404909.1 | -
FASm280 | 3 H+ + (S)-Methylmalonyl-CoA + 2 NADPH + Tri-methyl hexacosanoate → CO2 + CoA + H2O + 2 NADP+ + Tetra-methyl octacosanoate | cytosol | - | YP_404909.1 | -
PDIMAS | 2 H+ + 2 Tetra-methyl octacosanoate + Phthiocerol A → 2 H2O + Phthiocerol dimycocerosate A (Mtb) | cytosol | - | YP_404597.2 | -
ARACHTA | Acyl carrier protein + Arachidyl coenzyme A ⇌ CoA + Eicosanoyl-ACP (n-C20:0) | cytosol | - | - | -
PREPTHS | 14 H+ + 2 Malonyl-CoA + 2 (S)-Methylmalonyl-CoA + 10 NADPH + Eicosanoyl-ACP (n-C20:0) → 2 CO2 + 4 CoA + 5 H2O + 10 NADP+ + Phthiocerol precursor bound ACP | cytosol | - | - | -
PREPHACPH | H2O + Phthiocerol precursor bound ACP → Acyl carrier protein + H+ + Phthiocerol precursor | cytosol | - | - | -
PHTHDLS | H+ + Phthiocerol precursor → CO2 + Phthiodolone | cytosol | - | - | -
PHTHS | S-Adenosyl-L-methionine + NADPH + Phthiodolone → S-Adenosyl-L-homocysteine + NADP+ + Phthiocerol A | cytosol | - | - | -

Genes: YP_404909.1, YP_404597.2